Alanine, aspartate and glutamate metabolism in Vibrio scophthalmi
Subsystem of KBase model GCF_001685465.1, a genome-scale metabolic model of Vibrio scophthalmi. It holds 17 reactions and 23 genes.
The model file names no subsystems; reactions are grouped by the subsystem or pathway that their identifiers have in BiGG, VMH, KEGG or MetaCyc, so a group may be only a fragment of its pathway.

reaction | equation | compartment | EC | gene rule | PMID
rxn00262_c0: L-Aspartic acid:oxygen oxidoreductase (deaminating) | H2O + O2 + L-Aspartate => NH3 + H2O2 + Oxaloacetate | cytosol | 1.4.3.16, 1.4.3.2 | VSVS12_RS13110 | -
rxn00260_c0: L-Aspartate:2-oxoglutarate aminotransferase | 2-Oxoglutarate + L-Aspartate <=> L-Glutamate + Oxaloacetate | cytosol | 2.6.1.1 | VSVS12_RS09435 and VSVS12_RS06320 and VSVS12_RS18830 | -
rxn00555_c0: L-glutamine:D-fructose-6-phosphate isomerase (deaminating) | L-Glutamine + D-fructose-6-phosphate <=> L-Glutamate + D-Glucosamine phosphate | cytosol | 2.6.1.16 | VSVS12_RS13950 | -
rxn00503_c0: (S)-1-pyrroline-5-carboxylate:NAD+ oxidoreductase | 2 H2O + NAD + 1-Pyrroline-5-carboxylate <=> NADH + L-Glutamate + H+ | cytosol | 1.5.1.12 | VSVS12_RS14910 | -
rxn00182_c0: L-Glutamate:NAD+ oxidoreductase (deaminating) | H2O + NAD + L-Glutamate <=> NADH + NH3 + 2-Oxoglutarate + H+ | cytosol | 1.4.1.2, 1.4.1.3, 1.4.1.4 | VSVS12_RS08225 | -
rxn01204_c0: 4-Aminobutanoate:2-oxoglutarate aminotransferase | 2-Oxoglutarate + GABA <=> L-Glutamate + 4-Oxobutanoate | cytosol | 2.6.1.19 | VSVS12_RS09520 | -
rxn00187_c0: L-Glutamate:ammonia ligase (ADP-forming) | ATP + NH3 + L-Glutamate => ADP + Phosphate + L-Glutamine + H+ | cytosol | 6.3.1.2 | VSVS12_RS01385 | -
rxn00416_c0: L-aspartate:L-glutamine amido-ligase (AMP-forming) | H2O + ATP + L-Aspartate + L-Glutamine => PPi + AMP + L-Glutamate + 2 H+ + L-Asparagine | cytosol | 6.3.5.4 | VSVS12_RS11775 | -
rxn00194_c0: L-glutamate 1-carboxy-lyase (4-aminobutanoate-forming) | L-Glutamate + H+ => CO2 + GABA | cytosol | 4.1.1.15 | VSVS12_RS16555 or VSVS12_RS07650 | -
rxn00085_c0: L-Glutamate:NADP+ oxidoreductase (transaminating) | NADP + 2 L-Glutamate <=> NADPH + 2-Oxoglutarate + L-Glutamine + H+ | cytosol | 1.4.1.13 | VSVS12_RS03685 and VSVS12_RS03680 and VSVS12_RS00395 | -
rxn00189_c0: L-Glutamine amidohydrolase | H2O + L-Glutamine => NH3 + L-Glutamate | cytosol | 3.5.1.2, 3.5.1.38, 6.3.5.4 | VSVS12_RS02840 and VSVS12_RS16550 | -
rxn00340_c0: L-Aspartate:ammonia ligase (AMP-forming) | ATP + NH3 + L-Aspartate => PPi + AMP + 2 H+ + L-Asparagine | cytosol | 6.3.1.1, 6.3.5.4 | VSVS12_RS17795 | -
rxn00272_c0: L-Alanine:glyoxylate aminotransferase | L-Alanine + Glyoxalate <=> Pyruvate + Glycine | cytosol | 2.6.1.44 | VSVS12_RS02895 | -
rxn00278_c0: L-Alanine:NAD+ oxidoreductase (deaminating) | H2O + NAD + L-Alanine <=> NADH + NH3 + Pyruvate + H+ | cytosol | 1.4.1.1 | VSVS12_RS06600 | -
rxn01434_c0: L-Citrulline:L-aspartate ligase (AMP-forming) | ATP + L-Aspartate + Citrulline <=> PPi + AMP + 2 H+ + L-Argininosuccinate | cytosol | 6.3.4.5 | VSVS12_RS02130 | -
rxn00802_c0: 2-(Nomega-L-arginino)succinate arginine-lyase (fumarate-forming) | L-Argininosuccinate <=> L-Arginine + Fumarate | cytosol | 4.3.2.1 | VSVS12_RS02135 | -
rxn00347_c0: L-Aspartate ammonia-lyase | L-Aspartate <=> NH3 + Fumarate | cytosol | 3.5.1.38, 4.3.1.1 | VSVS12_RS14605 | -